One subsystem of I49 (AGStecher/OMM12-Resource), a genome-scale metabolic model of Limosilactobacillus reuteri: 4 reactions and 2 genes.

1. L-Glutamate:ammonia ligase (ADP-forming), EC 6.3.1.2
   ATP + L-Glutamate + NH3 => Phosphate + H+ + ADP + L-Glutamine  (cytosol)
   Genes: QQR14492_1

2. L-Aspartate ammonia-lyase, EC 4.3.1.1
   L-Aspartate => NH3 + Fumarate  (cytosol)
   Genes: QQR14205_1

3. glutamine synthetase, putative, EC 6.3.1.2
   ATP + NH3 + Undecaprenyl-diphospho-N-acetylmuramoyl-(N-acetylglucosamine)-L-alanyl-D-glutamyl-L-lysyl-D-alanyl-D-alanine => Phosphate + H+ + ADP + Undecaprenyl-diphospho-N-acetylmuramoyl-(N-acetylglucosamine)-L-alanyl-D-glutaminyl-L-lysyl-D-alanyl-D-alanine  (cytosol)
   Genes: QQR14492_1

4. glutamine synthetase, putative, EC 6.3.1.2
   ATP + NH3 + Undecaprenyl-diphospho-N-acetylmuramoyl--N-acetylglucosamine-L-ala-D-glu-meso-2-6-diaminopimeloyl-D-ala-D-ala => Phosphate + H+ + ADP + Undecaprenyl-diphospho-N-acetylmuramoyl-(N-acetylglucosamine)-L-alanyl-D-glutaminyl-meso-2,6-diaminopimeloyl-D-alanyl-D-alanine  (cytosol)
   Genes: QQR14492_1

Genes: QQR14492_1, QQR14205_1

Subsystem: L-aspartate degradation II (aerobic)